Drug metabolism in Escherichia coli P0305260 2
Subsystem of AGORA2 Escherichia coli P0305260 2, a genome-scale metabolic model of Escherichia coli P0305260 2, version 2.01. It holds 185 reactions and 4 genes.

reaction | equation | compartment | EC | gene rule | PMID
1HIBUP_S_GLCAASE: 1-hydroxy S-ibuprofen beta-glucuronidase | 1-hydroxy S-ibuprofen-glucuronide + H2O → 1-hydroxy S-ibuprofen + D-glucuronate + H+ | cytosol | - | 1125645.3.1833_56.peg | -
1HMDGLUC_GLCAASE: 1-OH-midazolam-glucuronide beta-glucuronidase | 1-OH-midazolam-glucuronide + H2O → 1-OH-midazolam + D-glucuronate | cytosol | - | 1125645.3.1833_56.peg | -
2HATVACIDGLUC_GLCAASE: 2-hydroxy-atorvastatin-acyl-glucuronide beta-glucuronidase | 2-hydroxy-atorvastatin-acyl-glucuronide + H2O → 2-hydroxy-atorvastatin-acid / ortho-hydroxy-atorvastatin acid + D-glucuronate + H+ | cytosol | - | 1125645.3.1833_56.peg | -
2HATVLACGLUC_GLCAASE: 2-hydroxy-atorvastatin-lactone-glucuronide beta-glucuronidase | 2-hydroxy-atorvastatin-lactone-glucuronide + H2O → 2-hydroxy-atorvastatin-lactone / ortho-hydroxy-atorvastatin lactone + D-glucuronate | cytosol | - | 1125645.3.1833_56.peg | -
2HIBUP_S_GLCAASE: 2-hydroxy-S-ibuprofen beta-glucuronidase | 2-hydroxy S-ibuprofen-glucuronide + H2O → 2-hydroxy-S-ibuprofen + D-glucuronate + H+ | cytosol | - | 1125645.3.1833_56.peg | -
2OH_CBZ_GLC_GLCAASE: 2-Hydroxy Carbamazepine Glucuronide beta-glucuronidase | 2-Hydroxy Carbamazepine Glucuronide + H2O → 2-Hydroxycarbamazepine + D-glucuronate | cytosol | - | 1125645.3.1833_56.peg | -
2OH_MTZ_GLC_GLCAASE: 2-Hydroxymetronidazole Glucuronide beta-glucuronidase | 2-Hydroxymetronidazole Glucuronide + H2O → 2-Hydroxymetronidazole + D-glucuronate | cytosol | - | 1125645.3.1833_56.peg | -
3HIBUP_S_GLCAASE: 3-hydroxy S-ibuprofen beta-glucuronidase | 3-hydroxy S-ibuprofen-glucuronide + H2O → 3-hydroxy S-ibuprofen + D-glucuronate + H+ | cytosol | - | 1125645.3.1833_56.peg | -
3OH_CBZ_GLC_GLCAASE: 3-Hydroxy Carbamazepine Glucuronide beta-glucuronidase | 3-Hydroxy Carbamazepine Glucuronide + H2O → 3-Hydroxycarbamazepine + D-glucuronate | cytosol | - | 1125645.3.1833_56.peg | -
3OH_DLOR_GLC_GLCAASE: 3-Hydroxydesloratadine Glucuronide beta-glucuronidase | 3-Hydroxydesloratadine Glucuronide + H2O → 3-Hydroxydesloratadine + D-glucuronate | cytosol | - | 1125645.3.1833_56.peg | -
3OH_MDEA_GLC_GLCAASE: 3-Hydroxy N-Desethylamiodarone Glucuronide (3-Hydroxy_MDEA_Glc) (M15) beta-glucuronidase | 3-Hydroxy N-Desethylamiodarone Glucuronide (3-Hydroxy_MDEA_Glc) (M15) + H2O → 3-Hydroxy N-Desethylamiodarone (3-Hydroxy_MDEA) (M8) + D-glucuronate | cytosol | - | 1125645.3.1833_56.peg | -
3OH_MXN_GLC_GLCAASE: 3-Hydroxymorphinan O-Glucuronide beta-glucuronidase | 3-Hydroxymorphinan O-Glucuronide + H2O → 3-Hydroxymorphinan + D-glucuronate | cytosol | - | 1125645.3.1833_56.peg | -
4DH_TPNO_1GLC_GLCAASE: 4-Dehydroxytempol 1-O-Glucuronide beta-glucuronidase | 4-Dehydroxytempol 1-O-Glucuronide + H2O → 4-Dehydroxytempol + D-glucuronate + H+ | cytosol | - | 1125645.3.1833_56.peg | -
4HMDGLUC_GLCAASE: 4-OH-midazolam-glucuronide beta-glucuronidase | 4-OH-midazolam-glucuronide + H2O → 4-OH-midazolam + D-glucuronate | cytosol | - | 1125645.3.1833_56.peg | -
4OH_DCF_GLC_GLCAASE: 4-Hydroxydiclofenac Glucuronide beta-glucuronidase | 4-Hydroxydiclofenac Glucuronide + H2O → 4-Hydroxydiclofenac + D-glucuronate + H+ | cytosol | - | 1125645.3.1833_56.peg | -
4OH_KP_GLC_GLCAASE: 4-Hydroxybenzyl Ketoprofen Glucuronide beta-glucuronidase | 4-Hydroxybenzyl Ketoprofen Glucuronide + H2O → 4-Hydroxybenzyl Ketoprofen + D-glucuronate + H+ | cytosol | - | 1125645.3.1833_56.peg | -
4OH_LEVOLE_GLC_GLCAASE: 4-Hydroxy Levamisole Glucuronide beta-glucuronidase | 4-Hydroxy Levamisole Glucuronide + H2O → 4-Hydroxy Levamisole (M1) + D-glucuronate | cytosol | - | 1125645.3.1833_56.peg | -
4OH_METH_GLC_GLCAASE: 4-Hydroxymethamphetamine Glucuronide beta-glucuronidase | 4-Hydroxymethamphetamine Glucuronide + H2O → 4-Hydroxymethamphetamine + D-glucuronate + H+ | cytosol | - | 1125645.3.1833_56.peg | -
4OH_PROPL_GLC_GLCAASE: 4-Hydroxypropranolol Glucuronide beta-glucuronidase | 4-Hydroxypropranolol Glucuronide + H2O → 4-Hydroxypropanolol + D-glucuronate | cytosol | - | 1125645.3.1833_56.peg | -
4OH_TRZ_GLC_GLCAASE: 4-Hydroxy Triazolam Glucuronide beta-glucuronidase | 4-Hydroxy Triazolam Glucuronide + H2O → 4-Hydroxytriazolam + D-glucuronate | cytosol | - | 1125645.3.1833_56.peg | -
4OH_VCZ_GLC_GLCAASE: 4-Hydroxyvoriconazole Glucuronide beta-glucuronidase | 4-Hydroxyvoriconazole Glucuronide + H2O → 4-Hydroxyvoriconazole + D-glucuronate + H+ | cytosol | - | 1125645.3.1833_56.peg | -
56DFURADH: Dihydrouracil Dehydrogenase (NADP) (5,6-dihydro-fluorouracil) | 5,6-Dihydro-5-fluorouracil + NADP+ ⇌ 5-Fluorouracil + H+ + NADPH | cytosol | - | 1125645.3.2413_36.peg | -
5OHFVSGLU_GLCAASE: 5-hydroxy-fluvastatin-glucuronide beta-glucuronidase | 5-hydroxy-fluvastatin-glucuronide + H2O → 5-hydroxy-fluvastatin + D-glucuronate | cytosol | - | 1125645.3.1833_56.peg | -
5OH_SULFP_GLC_GLCAASE: 5-Hydroxy-Sulfapyridine-O-Glucuronide beta-glucuronidase | 5-Hydroxy-Sulfapyridine-O-Glucuronide + H2O → 5-Hydroxy-Sulfapyridine + D-glucuronate + H+ | cytosol | - | 1125645.3.1833_56.peg | -
6BHGLZGLC_GLCAASE: 6-beta-OH-gliclazide-glucuronide beta-glucuronidase | 6-beta-OH-gliclazide-glucuronide + H2O → 6-beta-OH-gliclazide + D-glucuronate | cytosol | - | 1125645.3.1833_56.peg | -
6OHFVSGLU_GLCAASE: 6-hydroxy-fluvastatin-glucuronide beta-glucuronidase | 6-hydroxy-fluvastatin-glucuronide + H2O → 6-hydroxy-fluvastatin + D-glucuronate | cytosol | - | 1125645.3.1833_56.peg | -
7BHGLZ_GLCAASE: 7-beta-OH-gliclazide beta-glucuronidase | 7-beta-OH-gliclazide-glucuronide + H2O → 7-beta-OH-gliclazide + D-glucuronate | cytosol | - | 1125645.3.1833_56.peg | -
7OH_EFV_GLC_GLCAASE: 7-hydroxy-Efavirenz Glucuronide beta-glucuronidase | 7-hydroxy-Efavirenz Glucuronide + H2O → 7-hydroxy-Efavirenz + D-glucuronate + H+ | cytosol | - | 1125645.3.1833_56.peg | -
814DIOH_EFV_GLC_GLCAASE: 8 14-Dihydroxyefavirenz Glucuronide beta-glucuronidase | 8,14-Dihydroxyefavirenz Glucuronide + H2O → 8,14-Dihydroxyefavirenz + D-glucuronate + H+ | cytosol | - | 1125645.3.1833_56.peg | -
8OH_EFV_GLC_GLCAASE: 8-hydroxy-Efavirenz Glucuronide beta-glucuronidase | 8-hydroxy-Efavirenz Glucuronide + H2O → 8-hydroxy-Efavirenz + D-glucuronate + H+ | cytosol | - | 1125645.3.1833_56.peg | -
AC5ASAc: 5-aminosalicylic acid acetylation | 5-Aminosalicylic Acid (Mesalamine) + Acetyl-CoA → N-Acetyl-5-Aminosalicylic Acid + CoA | cytosol | - | 1125645.3.1669_48.peg | -
ACMPGLU_GLCAASE: Acetaminophen glucuronide beta-glucuronidase | Acetaminophen glucuronide + H2O → acetaminophen/ paracetamol + D-glucuronate | cytosol | - | 1125645.3.1833_56.peg | -
ACMP_GLC_GLCAASE: Acetaminophen Glucuronide beta-glucuronidase | Acetaminophen Glucuronide + H2O → acetaminophen/ paracetamol + D-glucuronate | cytosol | - | 1125645.3.1833_56.peg | -
AC_AMN_B_GLY_GLC_GLCAASE: Acetyl 4-Aminobenzoylglycine Glucuronide beta-glucuronidase | Acetyl 4-Aminobenzoylglycine Glucuronide + H2O → Acetyl 4-Aminobenzoylglycine + D-glucuronate | cytosol | - | 1125645.3.1833_56.peg | -
ALKP_R788epp: Glycerone Phosphate Phosphohydrolase (Fostamatinib), periplasmatic | O2 [periplasm] + R788 (Fostamatinib) [periplasm] → CO2 [periplasm] + H+ [cytosol] + phosphate [cytosol] + R406 [periplasm] | several | - | - | -
ALPZ_4OH_GLC_GLCAASE: 4-Hydroxyalprazolam Glucuronide beta-glucuronidase | 4-Hydroxyalprazolam Glucuronide + H2O → 4-Hydroxyalprazolam + D-glucuronate | cytosol | - | 1125645.3.1833_56.peg | -
ALPZ_AOH_GLC_GLCAASE: Alpha-Hydroxyalprazolam Glucuronide beta-glucuronidase | Alpha-Hydroxyalprazolam Glucuronide + H2O → Alpha-Hydroxyalprazolam + D-glucuronate | cytosol | - | 1125645.3.1833_56.peg | -
AM14_GLC_GLCAASE: Desmethylalfentanil Glucuronide (AM14 Glucuronide) beta-glucuronidase | Desmethylalfentanil Glucuronide (AM14 Glucuronide) + H2O → Desmethylalfentanil (AM14) + D-glucuronate + H+ | cytosol | - | 1125645.3.1833_56.peg | -
AM1CGLC_GLCAASE: AM1c-glucuronide (cyclosporine) beta-glucuronidase | AM1c-glucuronide (cyclosporine) + H2O → AM1c (cyclosporine) + D-glucuronate | cytosol | - | 1125645.3.1833_56.peg | -
AM5_GLC_GLCAASE: N-(4-Hydroxyphenyl)Propanamide Glucuronide (AM5 Glucuronide) beta-glucuronidase | N-(4-Hydroxyphenyl)Propanamide Glucuronide (AM5 Glucuronide) + H2O → N-(4-Hydroxyphenyl)Propanamide (AM5) + D-glucuronate + H+ | cytosol | - | 1125645.3.1833_56.peg | -
AM6_GLC_GLCAASE: Desmethylnoralfentanil Glucuronide (AM6 Glucuronide) beta-glucuronidase | Desmethylnoralfentanil Glucuronide (AM6 Glucuronide) + H2O → Desmethylnoralfentanil (AM6) + D-glucuronate + H+ | cytosol | - | 1125645.3.1833_56.peg | -
AMIO_C_GLC_GLCAASE: Carboxylamiodarone Glucuronide (M19) beta-glucuronidase | Carboxylamiodarone Glucuronide (M19) + H2O → Carboxylamiodarone (M12) + D-glucuronate + H+ | cytosol | - | 1125645.3.1833_56.peg | -
AMIO_GLC_GLCAASE: Amiodarone Glucuronide (M16) beta-glucuronidase | Amiodarone Glucuronide (M16) + H2O → Amiodarone + D-glucuronate + H+ | cytosol | - | 1125645.3.1833_56.peg | -
AMNTD_M6_GLC_GLCAASE: Amantadine M6 Glucuronide beta-glucuronidase | Amantadine M6 Glucuronide + H2O → Oxidation Product Of M3 M6 + D-glucuronate | cytosol | - | 1125645.3.1833_56.peg | -
AMN_B_GLY_GLC_GLCAASE: 4-Aminobenzoylglycine Glucuronide beta-glucuronidase | 4-Aminobenzoylglycine Glucuronide + H2O → 4-Aminobenzoylglycine + D-glucuronate | cytosol | - | 1125645.3.1833_56.peg | -
ATVACYLGLUC_GLCAASE: atorvastatin-acyl-glucuronide / G2 beta-glucuronidase | atorvastatin-acyl-glucuronide / G2 → atorvastatin-lactone + D-glucuronate | cytosol | - | 1125645.3.1833_56.peg | -
ATVETHGLUC_GLCAASE: atorvastatin-ether-glucuronide -G1 beta-glucuronidase | atorvastatin-ether-glucuronide -G1 + 2 H2O → atorvastatin-acid + 2 D-glucuronate | cytosol | - | 1125645.3.1833_56.peg | -
ATVLACGLUC_GLCAASE: atorvastatin-lactone-ether-glucuronide / G3 beta-glucuronidase | atorvastatin-lactone-ether-glucuronide / G3 + H2O → atorvastatin-lactone + D-glucuronate | cytosol | - | 1125645.3.1833_56.peg | -
BHPM_GLC_GLCAASE: Bis-(P-Hydroxy-Phenyl)-Pyridyl-2-Methane Glucuronide beta-glucuronidase | Bis-(P-Hydroxy-Phenyl)-Pyridyl-2-Methane Glucuronide + H2O → (Bis-(P-Hydroxyphenyl)-Pyridyl-2-Methane + D-glucuronate + H+ | cytosol | - | 1125645.3.1833_56.peg | -
BILR_M10_GLCAASE: BILR M10 beta-glucuronidase | BILR M10 + H2O → BILR 355 + D-glucuronate + H+ | cytosol | - | 1125645.3.1833_56.peg | -
BILR_M12_GLCAASE: BILR M12 beta-glucuronidase | BILR M12 + H2O → BILR M7 + D-glucuronate + H+ | cytosol | - | 1125645.3.1833_56.peg | -
BILR_M15_GLCAASE: BILR M15 beta-glucuronidase | BILR M15 + H2O → BILR M14 + D-glucuronate + H+ | cytosol | - | 1125645.3.1833_56.peg | -
BILR_M16_GLCAASE: BILR M16 beta-glucuronidase | BILR M16 + H2O → BILR 355 + D-glucuronate + H+ | cytosol | - | 1125645.3.1833_56.peg | -
BSN_GLC_GLCAASE: Bosentan Glucuronide beta-glucuronidase | Bosentan Glucuronide + H2O → Bosentan + D-glucuronate + H+ | cytosol | - | 1125645.3.1833_56.peg | -
BZ_GLC_GLCAASE: Benzoic Acid Glucuronide beta-glucuronidase | Benzoic Acid Glucuronide + H2O → benzoate + D-glucuronate + H+ | cytosol | - | 1125645.3.1833_56.peg | -
CAP_NRepp: Chloramphenicol Microbiota nitroreduction, periplasmatic | Chloramphenicol [periplasm] + H+ [cytosol] + NADPH [cytosol] ⇌ H2O [cytosol] + NADP+ [cytosol] + Nitrosochloramphenicol [periplasm] | several | - | - | -
CARIBUP_S_GLCAASE: S-carboxy ibuprofen beta-glucuronidase | S-carboxy ibuprofen glucuronide + H2O → S-carboxy ibuprofen + D-glucuronate + H+ | cytosol | - | 1125645.3.1833_56.peg | -
CBZ_GLC_GLCAASE: Carbamazepine Glucuronide beta-glucuronidase | Carbamazepine Glucuronide + H2O → Carbamazepine + D-glucuronate | cytosol | - | 1125645.3.1833_56.peg | -
CCOuqpp: Cytochrome Cbb3 oxidase (Ubiquinol), periplasmatic | 4 H+ [cytosol] + 0.5 O2 [cytosol] + Ubiquinol-8 [cytosol] → H2O [cytosol] + 4 H+ [periplasm] + Ubiquinone-8 [cytosol] | several | - | - | -
CD6168_GLC_GLCAASE: CD6168 Glucuronide beta-glucuronidase | CD6168 Glucuronide + H2O → CD6168 + D-glucuronate + 2 H+ | cytosol | - | 1125645.3.1833_56.peg | -
CHLPHNCL_GLC_GLCAASE: Chloramphenicol 3-Glucuronide beta-glucuronidase | Chloramphenicol 3-Glucuronide + H2O → Chloramphenicol + D-glucuronate | cytosol | - | 1125645.3.1833_56.peg | -
CLCXB_C_GLC_GLCAASE: Carboxycelecoxib Glucuronide beta-glucuronidase | Carboxycelecoxib Glucuronide + H2O → Carboxycelecoxib + D-glucuronate + H+ | cytosol | - | 1125645.3.1833_56.peg | -
CLCXB_GLC_GLCAASE: Celecoxib Glucuronide beta-glucuronidase | Celecoxib Glucuronide + H2O → Celecoxib + D-glucuronate | cytosol | - | 1125645.3.1833_56.peg | -
CLOBI_GLC_GLCAASE: Clopidogrel Acyl-Beta-D-Glucuronide beta-glucuronidase | Clopidogrel Acyl-Beta-D-Glucuronide + H2O → Clopidogrel Carboxylic Acid + D-glucuronate | cytosol | - | 1125645.3.1833_56.peg | -
CVM1GLUC_GLCAASE: cerivastatin-M1-glucuronide beta-glucuronidase | cerivastatin-M1-glucuronide + H2O → cerivastatin-M1 + D-glucuronate | cytosol | - | 1125645.3.1833_56.peg | -
CVM23GLUC_GLCAASE: cerivastatin-M23-glucuronide beta-glucuronidase | cerivastatin-M23-glucuronide + H2O → cerivastatin-M23 + D-glucuronate | cytosol | - | 1125645.3.1833_56.peg | -
CZP_NRepp: Clonazepam Microbiota nitroreduction, periplasmatic | Clonazepam [periplasm] + 3 H+ [cytosol] + 3 NADPH [cytosol] ⇌ 7-Aminoclonazepam [periplasm] + 2 H2O [cytosol] + 3 NADP+ [cytosol] | several | - | - | -
DAA_GLC_GLCAASE: Deaminated Amiodarone Glucuronide (M14) beta-glucuronidase | Deaminated Amiodarone Glucuronide (M14) + H2O → Deaminated Amiodarone (M5) + D-glucuronate | cytosol | - | 1125645.3.1833_56.peg | -
DCF_GLC_GLCAASE: Diclofenac Acyl Glucuronide beta-glucuronidase | Diclofenac Acyl Glucuronide + H2O → Diclofenac + D-glucuronate + H+ | cytosol | - | 1125645.3.1833_56.peg | -
DDEA_GLC_GLCAASE: Di-N-Desethylamiodarone Glucuronide Conjugate (DDEA_Glc) beta-glucuronidase | Di-N-Desethylamiodarone Glucuronide Conjugate (DDEA_Glc) + H2O → Di-N-Desethylamiodarone (DDEA) + D-glucuronate | cytosol | - | 1125645.3.1833_56.peg | -
DES_ASTZL_GLC_GLCAASE: Desmethylastemozole Glucuronide beta-glucuronidase | Desmethylastemozole Glucuronide + H2O → Desmethylastemizole + D-glucuronate | cytosol | - | 1125645.3.1833_56.peg | -
DIGOXIN_GLC_GLCAASE: Digoxin 16-Glucuronide beta-glucuronidase | Digoxin 16-Glucuronide + H2O → Digoxin + D-glucuronate + H+ | cytosol | - | 1125645.3.1833_56.peg | -
DLB_GLC_GLCAASE: Deleobuvir Glucuronide beta-glucuronidase | Deleobuvir Glucuronide + H2O → Deleobuvir + D-glucuronate + 2 H+ | cytosol | - | 1125645.3.1833_56.peg | -
DNPZ_M11_GLCAASE: Donepezil Metabolite M11 beta-glucuronidase | Donepezil Metabolite M11 + H2O → 6-O-Desmethyldonepezil + D-glucuronate | cytosol | - | 1125645.3.1833_56.peg | -
DNPZ_M12_GLCAASE: Donepezil Metabolite M12 beta-glucuronidase | Donepezil Metabolite M12 + H2O → 5-O-Desmethyl Donepezil + D-glucuronate | cytosol | - | 1125645.3.1833_56.peg | -
DNPZ_M13_GLCAASE: Donepezil Metabolite M13 beta-glucuronidase | Donepezil Metabolite M13 + H2O → Donepezil Metabolite M9 + D-glucuronate | cytosol | - | 1125645.3.1833_56.peg | -
DNPZ_M14_GLCAASE: Donepezil Metabolite M14 beta-glucuronidase | Donepezil Metabolite M14 + H2O → Donepezil Metabolite M9 + D-glucuronate | cytosol | - | 1125645.3.1833_56.peg | -
DOH_ETR_GLC_GLCAASE: Etravarine Dihydroxylated Glucuronide beta-glucuronidase | Etravarine Dihydroxylated Glucuronide + H2O → Etravarine Dihydroxylated (M4, M5, M6) + D-glucuronate + H+ | cytosol | - | 1125645.3.1833_56.peg | -
DOH_VCZ_GLC_GLCAASE: Dihydroxyvoriconazole Glucuronide beta-glucuronidase | Dihydroxyvoriconazole Glucuronide + H2O → Dihydroxyvoriconazole + D-glucuronate + H+ | cytosol | - | 1125645.3.1833_56.peg | -
DXO_GLC_GLCAASE: Dextrorphan O-Glucuronide beta-glucuronidase | Dextrorphan O-Glucuronide + H2O → Dextrorphan + D-glucuronate + H+ | cytosol | - | 1125645.3.1833_56.peg | -
EFV_GLC_GLCAASE: Efavirenz Glucuronide beta-glucuronidase | Efavirenz Glucuronide + H2O → Efavirenz + D-glucuronate + H+ | cytosol | - | 1125645.3.1833_56.peg | -
ELTR_GLC_GLCAASE: Eltrombopag Glucuronide (M2) beta-glucuronidase | Eltrombopag Glucuronide (M2) + H2O → Eltrombopag + D-glucuronate + H+ | cytosol | - | 1125645.3.1833_56.peg | -
ELTR_M4_GLCAASE: Eltrombopag M4 (Glucuronide Conjugate) beta-glucuronidase | Eltrombopag M4 (Glucuronide Conjugate) + H2O → D-glucuronate + H+ + Sb_Y (Intermediate Of M4) | cytosol | - | 1125645.3.1833_56.peg | -
ESTRADIOLGLC_GLCAASE: Estradiol-17-glucuronide beta-glucuronidase | 17beta-estradiol 3-glucosiduronic acid + H2O → Estradiol c + D-glucuronate + H+ | cytosol | - | 1125645.3.1833_56.peg | -
ESTRIOLGLC_GLCAASE: Estriol-16-glucuronide beta-glucuronidase | 16-Glucuronide-estriol + H2O → Estriol c + D-glucuronate + H+ | cytosol | - | 1125645.3.1833_56.peg | -
ESTRONEGLC_GLCAASE: Estrone-3-glucuronide beta-glucuronidase | estrone 3-glucosiduronic acid + H2O → Estrone cytosol + D-glucuronate + H+ | cytosol | - | 1125645.3.1833_56.peg | -
EZTMB_GLC_GLCAASE: Ezetimibe Glucuronide beta-glucuronidase | Ezetimibe Glucuronide + H2O → Ezetimibe + D-glucuronate | cytosol | - | 1125645.3.1833_56.peg | -
FCSND: Cytosine Deaminase (5-Fluorocytosine) | 5-Fluorocytosine + H2O + H+ → 5-Fluorouracil + Ammonium | cytosol | - | 1125645.3.511.peg | -
FCSNDepp: Cytosine Deaminase (5-Fluorocytosine), periplasmatic | 5-Fluorocytosine + H2O + H+ → 5-Fluorouracil + Ammonium | periplasm | - | - | -
FVSGLUC_GLCAASE: fluvstatin-glucuronide beta-glucuronidase | fluvstatin-glucuronide + H2O → fluvastatin + D-glucuronate | cytosol | - | 1125645.3.1833_56.peg | -
FVSTETGLU_GLCAASE: des-isopropyl-dihydro-fluvastatin-tetranor-glucuronide beta-glucuronidase | des-isopropyl-dihydro-fluvastatin-tetranor-glucuronide + H2O → des-isopropyl-dihydro-fluvastatin-tetranor + D-glucuronate | cytosol | - | 1125645.3.1833_56.peg | -
GLTMN_GLC_GLCAASE: Galantamine Glucuronide beta-glucuronidase | Galantamine Glucuronide + H2O → D-glucuronate + Galantamine | cytosol | - | 1125645.3.1833_56.peg | -
GMFL_GLC_GLCAASE: Gemfibrozil 1-O-Beta-Glucuronide beta-glucuronidase | Gemfibrozil 1-O-Beta-Glucuronide + H2O → D-glucuronate + Gemfibrozil + H+ | cytosol | - | 1125645.3.1833_56.peg | -
GMFL_MIII_GLC_GLCAASE: M3 Glucuronide beta-glucuronidase | M3 Glucuronide + H2O → D-glucuronate + Gemfibrozil M3 (Benzoic Acid Metabolite) + H+ | cytosol | - | 1125645.3.1833_56.peg | -
GMFL_MII_GLC_GLCAASE: M2 Glucuronide beta-glucuronidase | M2 Glucuronide + H2O → D-glucuronate + Gemfibrozil M2 (Benzyl Alcohol Metabolite) + H+ | cytosol | - | 1125645.3.1833_56.peg | -
GMFL_MI_GLC_GLCAASE: M1 Glucuronide beta-glucuronidase | M1 Glucuronide + H2O → D-glucuronate + Gemfibrozil M1 (4-Ring Hydroxylated Metabolite) + H+ | cytosol | - | 1125645.3.1833_56.peg | -
GTACMP_GLCAASE: glucuronide-thiomethyl-acetaminophen conjugate beta-glucuronidase | glucuronide-thiomethyl-acetaminophen conjugate + H2O → D-glucuronate + thiomethyl-conjugate-acetaminophen | cytosol | - | 1125645.3.1833_56.peg | -
HKtpp: H+/K+ Gastric/Non-Gastric P-ATPase And ABC ATPase, periplasmatic | ATP [cytosol] + H2O [cytosol] + potassium [periplasm] → ADP [cytosol] + H+ [periplasm] + potassium [cytosol] + phosphate [cytosol] | several | 3.6.3.10, 3.6.3.12 | - | -
HST_37_DIGLC_GLCAASE: Hesperetin 3 7-Diglucuronide beta-glucuronidase | H2O + Hesperetin 3,7-Diglucuronide → D-glucuronate + Hesperetin 7-O-Glucuronide (Aglycone Of Hesperidin) | cytosol | - | 1125645.3.1833_56.peg | -
HST_7_GLC_GLCAASE: Hesperetin 7-O-Glucuronide (Aglycone Of Hesperidin) beta-glucuronidase | H2O + Hesperetin 7-O-Glucuronide (Aglycone Of Hesperidin) → D-glucuronate + Hesperetin | cytosol | - | 1125645.3.1833_56.peg | -
HST_37_DIGLC_GLCAASE2: Hesperetin 3 7-Diglucuronide beta-glucuronidase | H2O + Hesperetin 3,7-Diglucuronide → D-glucuronate + Hesperetin 3-O-Glucuronide (Aglycone Of Hesperidin) | cytosol | - | 1125645.3.1833_56.peg | -
HST_3_GLC_GLCAASE: Hesperetin 3-O-Glucuronide (Aglycone Of Hesperidin) beta-glucuronidase | H2O + Hesperetin 3-O-Glucuronide (Aglycone Of Hesperidin) → D-glucuronate + Hesperetin | cytosol | - | 1125645.3.1833_56.peg | -
HST_3GLC_7S_GLCAASE: Hesperetin 3-O-Glucuronide 7-Sulfate beta-glucuronidase | H2O + Hesperetin 3-O-Glucuronide 7-Sulfate → D-glucuronate + H+ + Hesperetin 7-O-Sulfate | cytosol | - | 1125645.3.1833_56.peg | -
HST_7GLC_3S_GLCAASE: Hesperetin 7-O-Glucuronide 3-Sulfate beta-glucuronidase | H2O + Hesperetin 7-O-Glucuronide 3-Sulfate → D-glucuronate + H+ + Hesperetin 3-O-Sulfate | cytosol | - | 1125645.3.1833_56.peg | -
IBUPGLUC_GLCAASE: ibuprofen acyl glucuronide beta-glucuronidase | H2O + ibuprofen acyl glucuronide → D-glucuronate + H+ + ibuprofen-S | cytosol | - | 1125645.3.1833_56.peg | -
IMN_GLC_GLCAASE: Indomethacin Glucuronide beta-glucuronidase | H2O + Indomethacin Glucuronide → D-glucuronate + H+ + Indomethacin | cytosol | - | 1125645.3.1833_56.peg | -
INV_M1_GLCAASE: Indanyl Glucuronide M1 beta-glucuronidase | H2O + Indanyl Glucuronide M1 → D-glucuronate + H+ + Indinavir | cytosol | - | 1125645.3.1833_56.peg | -
ISNZDAc: 5-aminosalicylic acid acetylation | Acetyl-CoA + Isoniazid ⇌ N-Acetylisoniazid + CoA | cytosol | - | 1125645.3.1669_48.peg | -
ISOSORBIDE_5MN_GLC_GLCAASE: Isosorbide 5-Mononitrate 2-Beta-D-Glucuronide beta-glucuronidase | H2O + Isosorbide 5-Mononitrate 2-Beta-D-Glucuronide → D-glucuronate + Isosorbide 5-Mononitrate | cytosol | - | 1125645.3.1833_56.peg | -
KPROFEN_GLC_GLCAASE: Ketoprofen Glucuronide beta-glucuronidase | H2O + Ketoprofen Glucuronide → D-glucuronate + H+ + Ketoprofen (2-(3-Benzoylphenyl)Propionic Acid) | cytosol | - | 1125645.3.1833_56.peg | -
LSTN1GLUC_GLCAASE: Losartan-N1-glucuronide beta-glucuronidase | H2O + Losartan-N1-glucuronide → D-glucuronate + H+ + Losartan | cytosol | - | 1125645.3.1833_56.peg | -
LSTNM4_GLCAASE: Losartan-M4 (glucuronide derivative) beta-glucuronidase | H2O + Losartan-M4 (glucuronide derivative) → D-glucuronate + H+ + Losartan-E3174/ losartan-M6 | cytosol | - | 1125645.3.1833_56.peg | -
LSTNM7_GLCAASE: Losartan-N2-glucuronide / Losartan-M7 beta-glucuronidase | H2O + Losartan-N2-glucuronide / Losartan-M7 → D-glucuronate + H+ + Losartan | cytosol | - | 1125645.3.1833_56.peg | -
MDZGLC_GLCAASE: Midazolam-glucuronide beta-glucuronidase | H2O + Midazolam-Glucuronide → D-glucuronate + H+ + Midazolam | cytosol | - | 1125645.3.1833_56.peg | -
MDZ_GLC_GLCAASE: Midazolam Glucuronide beta-glucuronidase | H2O + Midazolam Glucuronide → D-glucuronate + Midazolam | cytosol | - | 1125645.3.1833_56.peg | -
MISO_GLC_GLCAASE: Misonidazole Glucuronide beta-glucuronidase | H2O + Misonidazole Glucuronide → D-glucuronate + Misonidazole | cytosol | - | 1125645.3.1833_56.peg | -
MRPHN_3GLC_GLCAASE: Morphine 3-Glucuronide beta-glucuronidase | H2O + Morphine 3-Glucuronide → D-glucuronate + H+ + Morphine | cytosol | - | 1125645.3.1833_56.peg | -
MRPHN_6GLC_GLCAASE: Morphine 6-Glucuronide beta-glucuronidase | H2O + Morphine 6-Glucuronide → D-glucuronate + H+ + Morphine | cytosol | - | 1125645.3.1833_56.peg | -
MTZ_GLC_GLCAASE: Metronidazole Beta-D-Glucuronide beta-glucuronidase | H2O + Metronidazole Beta-D-Glucuronide → D-glucuronate + Metronidazole | cytosol | - | 1125645.3.1833_56.peg | -
NSLDP_M5_GLC_GLCAASE: Nisoldipine (M5) Glucuronide beta-glucuronidase | H2O + Nisoldipine (M5) Glucuronide → D-glucuronate + H+ + Nisoldipine (M5) | cytosol | - | 1125645.3.1833_56.peg | -
NVERP_GLC_GLCAASE: Norverapamil Glucuronide beta-glucuronidase | H2O + H+ + Norverapamil Glucuronide → D-glucuronate + Norverapamil | cytosol | - | 1125645.3.1833_56.peg | -
NVERPtepp: beta-glucuronidase reaction product export Norverapamil, periplasmatic | Norverapamil [cytosol] → Norverapamil [periplasm] | several | - | - | -
NZP_NRepp: Nitrazepam Microbiota nitroreduction, periplasmatic | 3 H+ [periplasm] + 3 NADPH [cytosol] + Nitrazepam, Benzalin, Neozepam [periplasm] ⇌ 7-Amino Nitrozepam [periplasm] + 2 H2O [periplasm] + 3 NADP+ [cytosol] | several | - | - | -
N_OH_PHTN_GLC_GLCAASE: N-Hydroxylated Phenacetin Glucuronide beta-glucuronidase | N-Hydroxylated Phenacetin Glucuronide + H2O → N-Hydroxylated Phenacetin + D-glucuronate | cytosol | - | 1125645.3.1833_56.peg | -
ODSM_EGLTMN_GLC_GLCAASE: O-Desmethylepigalantamine Glucuronide beta-glucuronidase | H2O + O-Desmethylepigalantamine Glucuronide → D-glucuronate + O-Desmethylepigalantamine | cytosol | - | 1125645.3.1833_56.peg | -
ODSM_GLTMN_GLC_GLCAASE: O-Desmethylgalantamine Glucuronide beta-glucuronidase | H2O + O-Desmethylgalantamine Glucuronide → D-glucuronate + O-Desmethylgalantamine | cytosol | - | 1125645.3.1833_56.peg | -
OH_ETR_GLC_GLCAASE: Etravarine Monohydroxylated Glucuronide (M7) beta-glucuronidase | H2O + Etravarine Monohydroxylated Glucuronide (M7) → D-glucuronate + H+ + Etravarine Monohydroxylated (M1, M2, M3) | cytosol | - | 1125645.3.1833_56.peg | -
OH_PBL_GLC_GLCAASE: Phenobarbital O-Glucuronide beta-glucuronidase | H2O + Phenobarbital O-Glucuronide → D-glucuronate + P-Hydroxyphenobarbital | cytosol | - | 1125645.3.1833_56.peg | -
PHPPA_GLC_GLCAASE: 3-(3-Hydroxyphenyl)Propionate Glucuronide beta-glucuronidase | H2O + 3-(3-Hydroxyphenyl)Propionate Glucuronide → D-glucuronate + p-hydroxyphenylpropionic acid | cytosol | - | 1125645.3.1833_56.peg | -
PHTN_GLC_GLCAASE: Phenacetin Glucuronide beta-glucuronidase | H2O + Phenacetin Glucuronide → N-Hydroxylated Phenacetin + D-glucuronate | cytosol | - | 1125645.3.1833_56.peg | -
PROB_GLC_GLCAASE: Probenecid Acyl Beta-D-Glucuronide beta-glucuronidase | H2O + Probenecid Acyl Beta-D-Glucuronide → D-glucuronate + H+ + Probenecid | cytosol | - | 1125645.3.1833_56.peg | -
PRONT_GLC_GLCAASE: Prontosil Glucuronide beta-glucuronidase | H2O + Prontosil Glucuronide → D-glucuronate + Prontosil | cytosol | - | 1125645.3.1833_56.peg | -
PROPL_GLC_GLCAASE: Propranolol Glucuronide beta-glucuronidase | H2O + Propranolol Glucuronide → D-glucuronate + Propranolol | cytosol | - | 1125645.3.1833_56.peg | -
PRX_MII_GLC_GLCAASE: Paroxetine Mii Glucuronide beta-glucuronidase | H2O + Paroxetine Mii Glucuronide → D-glucuronate + H+ + Paroxetine Mii | cytosol | - | 1125645.3.1833_56.peg | -
PRX_MI_GLC_GLCAASE: Paroxetine Mi Glucuronide beta-glucuronidase | H2O + Paroxetine Mi Glucuronide → D-glucuronate + H+ + Paroxetine Mi | cytosol | - | 1125645.3.1833_56.peg | -
PTVSTGLUC_GLCAASE: pitavastatin-glucuronide beta-glucuronidase | 2 H2O + pitavastatin-glucuronide → 2 D-glucuronate + 2 H+ + pitavastatin | cytosol | - | 1125645.3.1833_56.peg | -
PVSGLUC_GLCAASE: pravastatin glucuronide beta-glucuronidase | H2O + pravastatin glucuronide → D-glucuronate + pravastatin | cytosol | - | 1125645.3.1833_56.peg | -
R406_GLC_GLCAASE: Lactam N-Glucuronide Of R406 beta-glucuronidase | H2O + Lactam N-Glucuronide Of R406 → D-glucuronate + H+ + R406 | cytosol | - | 1125645.3.1833_56.peg | -
R529_GLC_GLCAASE: Glucuronide R529 beta-glucuronidase | H2O + Glucuronide R529 → D-glucuronate + H+ + R529 | cytosol | - | 1125645.3.1833_56.peg | -
REGFNB_GLC_GLCAASE: Regorafenib-glucuronide beta-glucuronidase | H2O + regorafenib-N-ß-glucuronide → D-glucuronate + H+ + Regorafenib | cytosol | - | 1125645.3.1833_56.peg | -
REP_GLC_GLCAASE: Repaglinide Acyl-Beta-D-Glucuronide beta-glucuronidase | H2O + Repaglinide Acyl-Beta-D-Glucuronide → D-glucuronate + H+ + Repaglinide | cytosol | - | 1125645.3.1833_56.peg | -
RPN_104557_CB_GLC_GLCAASE: SKF 104557 Carbamyl Glucuronide beta-glucuronidase | H2O + SKF 104557 Carbamyl Glucuronide → CO2 + D-glucuronate + H+ + SKF 104557 (N-Despropyl Ropinirole) | cytosol | - | 1125645.3.1833_56.peg | -
RPN_96990_GLC_GLCAASE: SKF 96990 Glucuronide beta-glucuronidase | H2O + SKF 96990 Glucuronide → D-glucuronate + SKF 96990 | cytosol | - | 1125645.3.1833_56.peg | -
RPN_OH_GLC_GLCAASE: SKF 89124 Glucuronide beta-glucuronidase | H2O + SKF 89124 Glucuronide → D-glucuronate + Hydroxy Ropinirole | cytosol | - | 1125645.3.1833_56.peg | -
RSVGLUC_GLCAASE: rosuvastatin-glucuronide beta-glucuronidase | 2 H2O + rosuvastatin-glucuronide → 2 D-glucuronate + 2 H+ + rosuvastatin | cytosol | - | 1125645.3.1833_56.peg | -
R_6OH_WARF_GLC_GLCAASE: R-6-Hydroxywarfarin Glucuronate beta-glucuronidase | R-6-Hydroxywarfarin Glucuronate + H2O → R-6-Hydroxywarfarin + D-glucuronate + 2 H+ | cytosol | - | 1125645.3.1833_56.peg | -
R_7OH_WARF_GLC_GLCAASE: R-7-Hydroxy Warfarin Glucuronate beta-glucuronidase | R-7-Hydroxy Warfarin Glucuronate + H2O → R-7-Hydroxywarfarin + D-glucuronate + 2 H+ | cytosol | - | 1125645.3.1833_56.peg | -
R_8OH_WARF_GLC_GLCAASE: R-8-Hydroxywarfarin Glucuronate beta-glucuronidase | R-8-Hydroxywarfarin Glucuronate + H2O → R-8-Hydroxywarfarin + D-glucuronate + 2 H+ | cytosol | - | 1125645.3.1833_56.peg | -
SCH_488128_GLCAASE: SCH 488128 beta-glucuronidase | H2O + SCH 488128 → Ezetimibe + D-glucuronate | cytosol | - | 1125645.3.1833_56.peg | -
SCH_57871_GLC_GLCAASE: SCH 57871 Glucuronide beta-glucuronidase | H2O + SCH 57871 Glucuronide → D-glucuronate + SCH 57871 | cytosol | - | 1125645.3.1833_56.peg | -
SELRdmqpp: Selenate reductase (2-demethylmenaquinone), periplasmatic | 2-Demethylmenaquinol 8 [cytosol] + selenate [periplasm] → 2-Demethylmenaquinone 8 [cytosol] + H2O [periplasm] + selenite [periplasm] | several | - | - | -
SELRmqpp: Selenate reductase (Menaquinol), periplasmatic | Menaquinol 8 [cytosol] + selenate [periplasm] → H2O [periplasm] + Menaquinone 8 [cytosol] + selenite [periplasm] | several | - | - | -
SFND_1689_GLC_GLCAASE: Nw 1689 Acyl Glucuronide beta-glucuronidase | H2O + Nw 1689 Acyl Glucuronide → D-glucuronate + H+ + Nw 1689 (N-Dealkylated Safinamide) | cytosol | - | 1125645.3.1833_56.peg | -
SFTZ_GLC_GLCAASE: Sulfathiazole Glucuronide beta-glucuronidase | H2O + Sulfathiazole Glucuronide → D-glucuronate + Sulfathiazole | cytosol | - | 1125645.3.1833_56.peg | -
SIMVGLUC_GLCAASE: simvastatin-acyl-glucuronide beta-glucuronidase | H2O + simvastatin-acyl-glucuronide → D-glucuronate + H+ + simvastatin dihydroxy acid form | cytosol | - | 1125645.3.1833_56.peg | -
SMAP_GLC_GLCAASE: 2-Sulfamoylacetylphenol Glucuronide beta-glucuronidase | H2O + 2-Sulfamoylacetylphenol Glucuronide → D-glucuronate + H+ + 2-Sulfamoylacetylphenol | cytosol | - | 1125645.3.1833_56.peg | -
SN38G_GLCAASE: SN38 glucuronide beta-glucuronidase | H2O + SN38 glucuronide → D-glucuronate + H+ + SN-38 | cytosol | - | 1125645.3.1833_56.peg | -
SPZ_GLC_GLCAASE: Sulfinpyrazone Glucuronide beta-glucuronidase | H2O + Sulfinpyrazone Glucuronide → D-glucuronate + Sulfinpyrazone | cytosol | - | 1125645.3.1833_56.peg | -
SPZ_SFN_GLC_GLCAASE: Sulfinpyrazone Sulfone Glucuronide beta-glucuronidase | H2O + Sulfinpyrazone Sulfone Glucuronide → D-glucuronate + Sulfinpyrazone Sulfone | cytosol | - | 1125645.3.1833_56.peg | -
STG_M3_GLCAASE: Sitagliptin M3 (Ether Glucuronide Conjugate Of A Hydroxylated Derivative) beta-glucuronidase | H2O + Sitagliptin M3 (Ether Glucuronide Conjugate Of A Hydroxylated Derivative) → D-glucuronate + Sitagliptin | cytosol | - | 1125645.3.1833_56.peg | -
STG_M4_GLCAASE: Sitagliptin M4 (N-Carbomyl Glucuronide Conjugate) beta-glucuronidase | H2O + H+ + Sitagliptin M4 (N-Carbomyl Glucuronide Conjugate) → CO2 + D-glucuronate + Sitagliptin | cytosol | - | 1125645.3.1833_56.peg | -
S_4OH_WARF_GLC_GLCAASE: S-4-Hydroxywarfarin Glucuronate beta-glucuronidase | S-4-Hydroxywarfarin Glucuronate + H2O → S-4-Hydroxywarfarin + D-glucuronate + 2 H+ | cytosol | - | 1125645.3.1833_56.peg | -
S_6OH_WARF_GLC_GLCAASE: S-6-Hydroxywarfarin Glucuronate beta-glucuronidase | S-6-Hydroxywarfarin Glucuronate + H2O → S-6-Hydroxywarfarin + D-glucuronate + 2 H+ | cytosol | - | 1125645.3.1833_56.peg | -
TAT_GLCAASE: N-(2-Methyl-3-Chlorophenyl)-Anthranilic Acid beta-glucuronidase | H2O + N-(2-Methyl-3-Chlorophenyl)-Anthranilic Acid → D-glucuronate + H+ + Tolfenamic Acid | cytosol | - | 1125645.3.1833_56.peg | -
TGZ_GLC_GLCAASE: Troglitazone Glucuronide beta-glucuronidase | H2O + Troglitazone Glucuronide → D-glucuronate + Troglitazone | cytosol | - | 1125645.3.1833_56.peg | -
THD2pp: NAD(P) transhydrogenase, periplasmatic | 2 H+ [periplasm] + NADH [cytosol] + NADP+ [cytosol] → 2 H+ [cytosol] + NAD+ [cytosol] + NADPH [cytosol] | several | 1.6.1.1 | - | -
TLF_A_M1_GLCAASE: N-(2-Hydroxymethyl-3-Chlorophenyl)-Anthranilic Acid beta-glucuronidase | H2O + N-(2-Hydroxymethyl-3-Chlorophenyl)-Anthranilic Acid → D-glucuronate + H+ + Tolfenamic Acid 2 | cytosol | - | 1125645.3.1833_56.peg | -
TLF_A_M2_GLCAASE: N-(2-Hydroxymethyl-3-Chloro-4-Hydroxyphenyl)-Anthranilic Acid beta-glucuronidase | H2O + N-(2-Hydroxymethyl-3-Chloro-4-Hydroxyphenyl)-Anthranilic Acid → D-glucuronate + H+ + Tolfenamic Acid 2A | cytosol | - | 1125645.3.1833_56.peg | -
TLF_A_M3_GLCAASE: N-(2-Formyl-3-Chlorophenyl) Anthranilic Acid beta-glucuronidase | H2O + N-(2-Formyl-3-Chlorophenyl) Anthranilic Acid → D-glucuronate + H+ + Tolfenamic Acid 3 | cytosol | - | 1125645.3.1833_56.peg | -
TLF_A_M4A_GLCAASE: Tolfenamic Acid M4A beta-glucuronidase | H2O + Tolfenamic Acid M4A → D-glucuronate + H+ + Tolfenamic Acid 1A | cytosol | - | 1125645.3.1833_56.peg | -
TLF_A_M4_GLCAASE: N-(2-Methyl-3- Chloro-4-Hydroxyphenyl)-Anthranilic Acid beta-glucuronidase | H2O + N-(2-Methyl-3- Chloro-4-Hydroxyphenyl)-Anthranilic Acid → D-glucuronate + H+ + Tolfenamic Acid 1A | cytosol | - | 1125645.3.1833_56.peg | -
TLF_A_M5A_GLCAASE: Tolfenamic Acid M5A beta-glucuronidase | H2O + Tolfenamic Acid M5A → D-glucuronate + Tolfenamic Acid 1B | cytosol | - | 1125645.3.1833_56.peg | -
TLF_A_M5B_GLCAASE: Tolfenamic Acid M5B beta-glucuronidase | H2O + Tolfenamic Acid M5B → D-glucuronate + N-(2-Methyl-3-Chloro-5-Hydroxyphenyl)-Anthranilic Acid | cytosol | - | 1125645.3.1833_56.peg | -
TLF_A_M5_GLCAASE: N-(2-Methyl-3-Chloro-5-Hydroxyphenyl)-Anthranilic Acid beta-glucuronidase | H2O + N-(2-Methyl-3-Chloro-5-Hydroxyphenyl)-Anthranilic Acid → D-glucuronate + H+ + Tolfenamic Acid 1B | cytosol | - | 1125645.3.1833_56.peg | -
TLF_A_M6_GLCAASE: N-(2-Carboxy-3-Chlorophenyl)-Anthranilic Acid beta-glucuronidase | H2O + N-(2-Carboxy-3-Chlorophenyl)-Anthranilic Acid → D-glucuronate + H+ + Tolfenamic Acid 4 | cytosol | - | 1125645.3.1833_56.peg | -
TLF_A_M9_GLCAASE: N-(2-Methyl-3-Chloro-4-Metoxyphenyl)-Anthranilic Acid beta-glucuronidase | H2O + N-(2-Methyl-3-Chloro-4-Metoxyphenyl)-Anthranilic Acid → D-glucuronate + H+ + Tolfenamic Acid 1X | cytosol | - | 1125645.3.1833_56.peg | -
TLMS_GLC_GLCAASE: Telmisartan Glucuronide beta-glucuronidase | H2O + Telmisartan Glucuronide → D-glucuronate + H+ + Telmisartan | cytosol | - | 1125645.3.1833_56.peg | -
TOLCP_AC_GLC_GLCAASE: Tolcapone N-Acetyl Amino Glucuronide beta-glucuronidase | H2O + Tolcapone N-Acetyl Amino Glucuronide → D-glucuronate + Tolcapone N-Acetyl Amino Metabolite | cytosol | - | 1125645.3.1833_56.peg | -
TOLCP_AM_GLC_GLCAASE: Tolcapone Amine Glucuronide beta-glucuronidase | H2O + Tolcapone Amine Glucuronide → D-glucuronate + Tolcapone Amine Derivative | cytosol | - | 1125645.3.1833_56.peg | -
TOLCP_GLC_GLCAASE: Tolcapone 3-Beta-D-Glucuronide beta-glucuronidase | H2O + Tolcapone 3-Beta-D-Glucuronide → D-glucuronate + Tolcapone | cytosol | - | 1125645.3.1833_56.peg | -
TPNO_1GLC_4G_GLCAASE: Tempol 1-O-Glucuronide And 4-O-Glucoside beta-glucuronidase | H2O + Tempol 1-O-Glucuronide And 4-O-Glucoside → D-glucuronate + H+ + Tempol 4-O-Glucoside | cytosol | - | 1125645.3.1833_56.peg | -
TPNO_4GLC_GLCAASE: Tempol 4-O-Glucuronide beta-glucuronidase | H2O + Tempol 4-O-Glucuronide → D-glucuronate + H+ + Tempol Hydroxylamine | cytosol | - | 1125645.3.1833_56.peg | -
TSACMGLUC_GLCAASE: thiomethyl-sulphoxide-acetaminophen-glucuronide beta-glucuronidase | H2O + thiomethyl-sulphoxide-acetaminophen-glucuronide → D-glucuronate + thiomethyl-sulphoxide-conjugate-acetaminophen | cytosol | - | 1125645.3.1833_56.peg | -
ELTR_M3_GLCAASE: Eltrombopag M3 (Glucuronide Conjugate) beta-glucuronidase | 2 S-Adenosyl-L-homocysteine + Eltrombopag M3 (Glucuronide Conjugate) + 4 H+ + 2 NADH → 2 S-Adenosyl-L-methionine + D-glucuronate + 2 NAD+ + Sb-611855 (Intermediate Of M3) | cytosol | - | 1125645.3.1833_56.peg | -
GLC3MEACP_GLCAASE: glucuronide-conjugate of 3-methoxy-acetaminophen beta-glucuronidase | S-Adenosyl-L-methionine + glucuronide-conjugate of 3-methoxy-acetaminophen + H2O → 3-methoxy-acetaminophen + S-Adenosyl-L-homocysteine + D-glucuronate + H+ | cytosol | - | 1125645.3.1833_56.peg | -

Genes: 1125645.3.1833_56.peg, 1125645.3.2413_36.peg, 1125645.3.1669_48.peg, 1125645.3.511.peg